pcLactis_Model (pcLactis): Translation (part 12 of 52)
Organism: Lactococcus cremoris subsp. cremoris MG1363
2300 reactions and 6 genes.

reaction | equation | compartment | EC | gene rule | PMID
R_translation_elongation_TU1G1R_1614_llmg_1329 | 8 A_charged_in_tRNA_Ala_GCA_elongated + 4 A_charged_in_tRNA_Ala_GCC_elongated + 5 A_charged_in_tRNA_Ala_GCG_elongated + 11 A_charged_in_tRNA_Ala_GCU_elongated + 3 C_charged_in_tRNA_Cys_UGU_elongated + 12 D_charged_in_tRNA_Asp_GAU_elongated + 21 E_charged_in_tRNA_Glu_GAA_elongated + 3 E_charged_in_tRNA_Glu_GAG_elongated + 2 F_charged_in_tRNA_Phe_UUC_elongated + 9 F_charged_in_tRNA_Phe_UUU_elongated + 11 G_charged_in_tRNA_Gly_GGA_elongated + 3 G_charged_in_tRNA_Gly_GGC_elongated + G_charged_in_tRNA_Gly_GGG_elongated + 14 G_charged_in_tRNA_Gly_GGU_elongated + H_charged_in_tRNA_His_CAC_elongated + 2 H_charged_in_tRNA_His_CAU_elongated + 2 I_charged_in_tRNA_Ile_AUA_elongated + I_charged_in_tRNA_Ile_AUC_elongated + 18 I_charged_in_tRNA_Ile_AUU_elongated + 20 K_charged_in_tRNA_Lys_AAA_elongated + K_charged_in_tRNA_Lys_AAG_elongated + L_charged_in_tRNA_Leu_CUA_elongated + 2 L_charged_in_tRNA_Leu_CUC_elongated + 7 L_charged_in_tRNA_Leu_CUG_elongated + 6 L_charged_in_tRNA_Leu_CUU_elongated + 9 L_charged_in_tRNA_Leu_UUA_elongated + 3 L_charged_in_tRNA_Leu_UUG_elongated + 5 charged_in_tRNA_Met_AUG_elongated + N_charged_in_tRNA_Asn_AAC_elongated + 13 N_charged_in_tRNA_Asn_AAU_elongated + 5 P_charged_in_tRNA_Pro_CCA_elongated + P_charged_in_tRNA_Pro_CCC_elongated + 2 P_charged_in_tRNA_Pro_CCG_elongated + 3 P_charged_in_tRNA_Pro_CCU_elongated + 12 Q_charged_in_tRNA_Gln_CAA_elongated + Q_charged_in_tRNA_Gln_CAG_elongated + R_charged_in_tRNA_Arg_AGA_elongated + 8 R_charged_in_tRNA_Arg_CGU_elongated + 2 S_charged_in_tRNA_Ser_AGC_elongated + 4 S_charged_in_tRNA_Ser_AGU_elongated + 9 S_charged_in_tRNA_Ser_UCA_elongated + 2 S_charged_in_tRNA_Ser_UCC_elongated + S_charged_in_tRNA_Ser_UCG_elongated + 8 T_charged_in_tRNA_Thr_ACA_elongated + T_charged_in_tRNA_Thr_ACC_elongated + T_charged_in_tRNA_Thr_ACG_elongated + 4 T_charged_in_tRNA_Thr_ACU_elongated + 4 V_charged_in_tRNA_Val_GUA_elongated + 5 V_charged_in_tRNA_Val_GUC_elongated + 5 V_charged_in_tRNA_Val_GUG_elongated + 13 V_charged_in_tRNA_Val_GUU_elongated + Y_charged_in_tRNA_Tyr_UAC_elongated + 6 Y_charged_in_tRNA_Tyr_UAU_elongated + TU1G1R_1614_llmg_1329_initiated => 298 H2O + TU1G1R_1614_llmg_1329_elongated | cytosol | - | ribosome_70S_c | -
R_translation_termination_TU1G1R_1614_llmg_1329 | H2O + GTP C10H12N5O14P3 + TU1G1R_1614_llmg_1329_elongated => H+ + Phosphate + GDP C10H12N5O11P2 + llmg_1329_nascent | cytosol | - | RFRrf_UAA_UAG_Enzyme_c | -
R_translation_elongation_TU1G1R_1618_llmg_1331 | 11 A_charged_in_tRNA_Ala_GCA_elongated + 5 A_charged_in_tRNA_Ala_GCC_elongated + A_charged_in_tRNA_Ala_GCG_elongated + 12 A_charged_in_tRNA_Ala_GCU_elongated + C_charged_in_tRNA_Cys_UGC_elongated + C_charged_in_tRNA_Cys_UGU_elongated + 4 D_charged_in_tRNA_Asp_GAC_elongated + 10 D_charged_in_tRNA_Asp_GAU_elongated + 20 E_charged_in_tRNA_Glu_GAA_elongated + 4 E_charged_in_tRNA_Glu_GAG_elongated + F_charged_in_tRNA_Phe_UUC_elongated + 6 F_charged_in_tRNA_Phe_UUU_elongated + 6 G_charged_in_tRNA_Gly_GGA_elongated + G_charged_in_tRNA_Gly_GGC_elongated + 3 G_charged_in_tRNA_Gly_GGG_elongated + 9 G_charged_in_tRNA_Gly_GGU_elongated + H_charged_in_tRNA_His_CAC_elongated + 6 H_charged_in_tRNA_His_CAU_elongated + 2 I_charged_in_tRNA_Ile_AUC_elongated + 15 I_charged_in_tRNA_Ile_AUU_elongated + 12 K_charged_in_tRNA_Lys_AAA_elongated + 5 K_charged_in_tRNA_Lys_AAG_elongated + L_charged_in_tRNA_Leu_CUA_elongated + 2 L_charged_in_tRNA_Leu_CUC_elongated + 8 L_charged_in_tRNA_Leu_CUG_elongated + 9 L_charged_in_tRNA_Leu_CUU_elongated + 13 L_charged_in_tRNA_Leu_UUA_elongated + 13 L_charged_in_tRNA_Leu_UUG_elongated + 5 charged_in_tRNA_Met_AUG_elongated + 2 N_charged_in_tRNA_Asn_AAC_elongated + 13 N_charged_in_tRNA_Asn_AAU_elongated + 7 P_charged_in_tRNA_Pro_CCA_elongated + 2 P_charged_in_tRNA_Pro_CCC_elongated + P_charged_in_tRNA_Pro_CCG_elongated + 2 P_charged_in_tRNA_Pro_CCU_elongated + 2 Q_charged_in_tRNA_Gln_CAA_elongated + 2 Q_charged_in_tRNA_Gln_CAG_elongated + 2 R_charged_in_tRNA_Arg_AGA_elongated + R_charged_in_tRNA_Arg_AGG_elongated + R_charged_in_tRNA_Arg_CGA_elongated + 3 R_charged_in_tRNA_Arg_CGU_elongated + 2 S_charged_in_tRNA_Ser_AGC_elongated + 7 S_charged_in_tRNA_Ser_AGU_elongated + 9 S_charged_in_tRNA_Ser_UCA_elongated + 2 S_charged_in_tRNA_Ser_UCC_elongated + 2 S_charged_in_tRNA_Ser_UCU_elongated + 8 T_charged_in_tRNA_Thr_ACA_elongated + T_charged_in_tRNA_Thr_ACC_elongated + T_charged_in_tRNA_Thr_ACG_elongated + 8 T_charged_in_tRNA_Thr_ACU_elongated + 6 V_charged_in_tRNA_Val_GUA_elongated + 8 V_charged_in_tRNA_Val_GUC_elongated + 3 V_charged_in_tRNA_Val_GUG_elongated + 5 V_charged_in_tRNA_Val_GUU_elongated + W_charged_in_tRNA_Trp_UGG_elongated + Y_charged_in_tRNA_Tyr_UAC_elongated + 6 Y_charged_in_tRNA_Tyr_UAU_elongated + TU1G1R_1618_llmg_1331_initiated => 295 H2O + TU1G1R_1618_llmg_1331_elongated | cytosol | - | ribosome_70S_c | -
R_translation_termination_TU1G1R_1618_llmg_1331 | H2O + GTP C10H12N5O14P3 + TU1G1R_1618_llmg_1331_elongated => H+ + Phosphate + GDP C10H12N5O11P2 + llmg_1331_nascent | cytosol | - | RFRrf_UAA_UAG_Enzyme_c | -
R_translation_elongation_TU1G1R_1618_llmg_1332 | 12 A_charged_in_tRNA_Ala_GCA_elongated + 5 A_charged_in_tRNA_Ala_GCC_elongated + 4 A_charged_in_tRNA_Ala_GCG_elongated + 16 A_charged_in_tRNA_Ala_GCU_elongated + 6 D_charged_in_tRNA_Asp_GAC_elongated + 19 D_charged_in_tRNA_Asp_GAU_elongated + 23 E_charged_in_tRNA_Glu_GAA_elongated + 7 E_charged_in_tRNA_Glu_GAG_elongated + 2 F_charged_in_tRNA_Phe_UUC_elongated + 16 F_charged_in_tRNA_Phe_UUU_elongated + 12 G_charged_in_tRNA_Gly_GGA_elongated + 4 G_charged_in_tRNA_Gly_GGC_elongated + 8 G_charged_in_tRNA_Gly_GGG_elongated + 8 G_charged_in_tRNA_Gly_GGU_elongated + 7 H_charged_in_tRNA_His_CAU_elongated + 3 I_charged_in_tRNA_Ile_AUA_elongated + I_charged_in_tRNA_Ile_AUC_elongated + 29 I_charged_in_tRNA_Ile_AUU_elongated + 25 K_charged_in_tRNA_Lys_AAA_elongated + 5 K_charged_in_tRNA_Lys_AAG_elongated + 2 L_charged_in_tRNA_Leu_CUA_elongated + L_charged_in_tRNA_Leu_CUC_elongated + 4 L_charged_in_tRNA_Leu_CUG_elongated + 11 L_charged_in_tRNA_Leu_CUU_elongated + 11 L_charged_in_tRNA_Leu_UUA_elongated + 15 L_charged_in_tRNA_Leu_UUG_elongated + 7 charged_in_tRNA_Met_AUG_elongated + 3 N_charged_in_tRNA_Asn_AAC_elongated + 19 N_charged_in_tRNA_Asn_AAU_elongated + 4 P_charged_in_tRNA_Pro_CCA_elongated + 2 P_charged_in_tRNA_Pro_CCC_elongated + P_charged_in_tRNA_Pro_CCG_elongated + 4 P_charged_in_tRNA_Pro_CCU_elongated + 14 Q_charged_in_tRNA_Gln_CAA_elongated + Q_charged_in_tRNA_Gln_CAG_elongated + 4 R_charged_in_tRNA_Arg_AGA_elongated + 2 R_charged_in_tRNA_Arg_CGA_elongated + 2 R_charged_in_tRNA_Arg_CGG_elongated + 4 R_charged_in_tRNA_Arg_CGU_elongated + 13 S_charged_in_tRNA_Ser_AGU_elongated + 12 S_charged_in_tRNA_Ser_UCA_elongated + 2 S_charged_in_tRNA_Ser_UCC_elongated + 2 S_charged_in_tRNA_Ser_UCG_elongated + 4 S_charged_in_tRNA_Ser_UCU_elongated + 11 T_charged_in_tRNA_Thr_ACA_elongated + T_charged_in_tRNA_Thr_ACC_elongated + 4 T_charged_in_tRNA_Thr_ACG_elongated + 7 T_charged_in_tRNA_Thr_ACU_elongated + 6 V_charged_in_tRNA_Val_GUA_elongated + 10 V_charged_in_tRNA_Val_GUC_elongated + 3 V_charged_in_tRNA_Val_GUG_elongated + 16 V_charged_in_tRNA_Val_GUU_elongated + W_charged_in_tRNA_Trp_UGG_elongated + Y_charged_in_tRNA_Tyr_UAC_elongated + 11 Y_charged_in_tRNA_Tyr_UAU_elongated + TU1G1R_1618_llmg_1332_initiated => 427 H2O + TU1G1R_1618_llmg_1332_elongated | cytosol | - | ribosome_70S_c | -
R_translation_termination_TU1G1R_1618_llmg_1332 | H2O + GTP C10H12N5O14P3 + TU1G1R_1618_llmg_1332_elongated => H+ + Phosphate + GDP C10H12N5O11P2 + llmg_1332_nascent | cytosol | - | RFRrf_UAA_UAG_Enzyme_c | -
R_translation_elongation_TU1G1R_1620_llmg_1333 | 4 A_charged_in_tRNA_Ala_GCA_elongated + A_charged_in_tRNA_Ala_GCC_elongated + A_charged_in_tRNA_Ala_GCG_elongated + 4 A_charged_in_tRNA_Ala_GCU_elongated + 2 D_charged_in_tRNA_Asp_GAC_elongated + 19 D_charged_in_tRNA_Asp_GAU_elongated + 15 E_charged_in_tRNA_Glu_GAA_elongated + 2 E_charged_in_tRNA_Glu_GAG_elongated + F_charged_in_tRNA_Phe_UUC_elongated + 8 F_charged_in_tRNA_Phe_UUU_elongated + 4 G_charged_in_tRNA_Gly_GGA_elongated + 3 G_charged_in_tRNA_Gly_GGG_elongated + 3 G_charged_in_tRNA_Gly_GGU_elongated + 3 H_charged_in_tRNA_His_CAU_elongated + 2 I_charged_in_tRNA_Ile_AUC_elongated + 11 I_charged_in_tRNA_Ile_AUU_elongated + 11 K_charged_in_tRNA_Lys_AAA_elongated + 4 K_charged_in_tRNA_Lys_AAG_elongated + L_charged_in_tRNA_Leu_CUA_elongated + 2 L_charged_in_tRNA_Leu_CUC_elongated + 7 L_charged_in_tRNA_Leu_CUU_elongated + 10 L_charged_in_tRNA_Leu_UUA_elongated + 9 L_charged_in_tRNA_Leu_UUG_elongated + 4 charged_in_tRNA_Met_AUG_elongated + 2 N_charged_in_tRNA_Asn_AAC_elongated + 12 N_charged_in_tRNA_Asn_AAU_elongated + 3 P_charged_in_tRNA_Pro_CCA_elongated + P_charged_in_tRNA_Pro_CCC_elongated + 3 P_charged_in_tRNA_Pro_CCU_elongated + 9 Q_charged_in_tRNA_Gln_CAA_elongated + Q_charged_in_tRNA_Gln_CAG_elongated + 2 R_charged_in_tRNA_Arg_AGA_elongated + R_charged_in_tRNA_Arg_CGG_elongated + 5 R_charged_in_tRNA_Arg_CGU_elongated + S_charged_in_tRNA_Ser_AGC_elongated + 5 S_charged_in_tRNA_Ser_UCA_elongated + S_charged_in_tRNA_Ser_UCG_elongated + 2 S_charged_in_tRNA_Ser_UCU_elongated + 2 T_charged_in_tRNA_Thr_ACA_elongated + T_charged_in_tRNA_Thr_ACG_elongated + 3 T_charged_in_tRNA_Thr_ACU_elongated + 2 V_charged_in_tRNA_Val_GUA_elongated + 2 V_charged_in_tRNA_Val_GUC_elongated + 2 V_charged_in_tRNA_Val_GUG_elongated + 5 V_charged_in_tRNA_Val_GUU_elongated + W_charged_in_tRNA_Trp_UGG_elongated + Y_charged_in_tRNA_Tyr_UAC_elongated + 13 Y_charged_in_tRNA_Tyr_UAU_elongated + TU1G1R_1620_llmg_1333_initiated => 211 H2O + TU1G1R_1620_llmg_1333_elongated | cytosol | - | ribosome_70S_c | -
R_translation_termination_TU1G1R_1620_llmg_1333 | H2O + GTP C10H12N5O14P3 + TU1G1R_1620_llmg_1333_elongated => H+ + Phosphate + GDP C10H12N5O11P2 + llmg_1333_nascent | cytosol | - | RFRrf_UAA_UAG_Enzyme_c | -
R_translation_elongation_TU1G1R_1622_llmg_1334 | 8 A_charged_in_tRNA_Ala_GCA_elongated + 3 A_charged_in_tRNA_Ala_GCC_elongated + 7 A_charged_in_tRNA_Ala_GCG_elongated + 18 A_charged_in_tRNA_Ala_GCU_elongated + 2 D_charged_in_tRNA_Asp_GAC_elongated + 18 D_charged_in_tRNA_Asp_GAU_elongated + 28 E_charged_in_tRNA_Glu_GAA_elongated + 11 E_charged_in_tRNA_Glu_GAG_elongated + 2 F_charged_in_tRNA_Phe_UUC_elongated + 17 F_charged_in_tRNA_Phe_UUU_elongated + 10 G_charged_in_tRNA_Gly_GGA_elongated + 5 G_charged_in_tRNA_Gly_GGC_elongated + 6 G_charged_in_tRNA_Gly_GGG_elongated + 6 G_charged_in_tRNA_Gly_GGU_elongated + H_charged_in_tRNA_His_CAC_elongated + 7 H_charged_in_tRNA_His_CAU_elongated + 4 I_charged_in_tRNA_Ile_AUA_elongated + 6 I_charged_in_tRNA_Ile_AUC_elongated + 35 I_charged_in_tRNA_Ile_AUU_elongated + 23 K_charged_in_tRNA_Lys_AAA_elongated + 4 K_charged_in_tRNA_Lys_AAG_elongated + 3 L_charged_in_tRNA_Leu_CUA_elongated + 3 L_charged_in_tRNA_Leu_CUC_elongated + 2 L_charged_in_tRNA_Leu_CUG_elongated + 6 L_charged_in_tRNA_Leu_CUU_elongated + 21 L_charged_in_tRNA_Leu_UUA_elongated + 15 L_charged_in_tRNA_Leu_UUG_elongated + 10 charged_in_tRNA_Met_AUG_elongated + 3 N_charged_in_tRNA_Asn_AAC_elongated + 15 N_charged_in_tRNA_Asn_AAU_elongated + 4 P_charged_in_tRNA_Pro_CCA_elongated + P_charged_in_tRNA_Pro_CCC_elongated + 9 P_charged_in_tRNA_Pro_CCU_elongated + 10 Q_charged_in_tRNA_Gln_CAA_elongated + 3 Q_charged_in_tRNA_Gln_CAG_elongated + 2 R_charged_in_tRNA_Arg_AGA_elongated + R_charged_in_tRNA_Arg_AGG_elongated + 5 R_charged_in_tRNA_Arg_CGA_elongated + 4 R_charged_in_tRNA_Arg_CGC_elongated + R_charged_in_tRNA_Arg_CGG_elongated + 6 R_charged_in_tRNA_Arg_CGU_elongated + 2 S_charged_in_tRNA_Ser_AGU_elongated + 8 S_charged_in_tRNA_Ser_UCA_elongated + 2 S_charged_in_tRNA_Ser_UCG_elongated + 8 S_charged_in_tRNA_Ser_UCU_elongated + 7 T_charged_in_tRNA_Thr_ACA_elongated + 3 T_charged_in_tRNA_Thr_ACC_elongated + 5 T_charged_in_tRNA_Thr_ACG_elongated + 7 T_charged_in_tRNA_Thr_ACU_elongated + 4 V_charged_in_tRNA_Val_GUA_elongated + 2 V_charged_in_tRNA_Val_GUC_elongated + V_charged_in_tRNA_Val_GUG_elongated + 17 V_charged_in_tRNA_Val_GUU_elongated + 4 W_charged_in_tRNA_Trp_UGG_elongated + Y_charged_in_tRNA_Tyr_UAC_elongated + 10 Y_charged_in_tRNA_Tyr_UAU_elongated + TU1G1R_1622_llmg_1334_initiated => 426 H2O + TU1G1R_1622_llmg_1334_elongated | cytosol | - | ribosome_70S_c | -
R_translation_termination_TU1G1R_1622_llmg_1334 | H2O + GTP C10H12N5O14P3 + TU1G1R_1622_llmg_1334_elongated => H+ + Phosphate + GDP C10H12N5O11P2 + llmg_1334_nascent | cytosol | - | RFRrf_UAA_UAG_Enzyme_c | -
R_translation_elongation_TU1G1R_1622_llmg_1336 | 6 A_charged_in_tRNA_Ala_GCA_elongated + 2 A_charged_in_tRNA_Ala_GCC_elongated + 3 A_charged_in_tRNA_Ala_GCG_elongated + 8 A_charged_in_tRNA_Ala_GCU_elongated + 5 D_charged_in_tRNA_Asp_GAC_elongated + 18 D_charged_in_tRNA_Asp_GAU_elongated + 24 E_charged_in_tRNA_Glu_GAA_elongated + 8 E_charged_in_tRNA_Glu_GAG_elongated + 3 F_charged_in_tRNA_Phe_UUC_elongated + 13 F_charged_in_tRNA_Phe_UUU_elongated + 12 G_charged_in_tRNA_Gly_GGA_elongated + 3 G_charged_in_tRNA_Gly_GGC_elongated + 9 G_charged_in_tRNA_Gly_GGU_elongated + 4 H_charged_in_tRNA_His_CAU_elongated + I_charged_in_tRNA_Ile_AUA_elongated + 4 I_charged_in_tRNA_Ile_AUC_elongated + 23 I_charged_in_tRNA_Ile_AUU_elongated + 22 K_charged_in_tRNA_Lys_AAA_elongated + 7 K_charged_in_tRNA_Lys_AAG_elongated + 3 L_charged_in_tRNA_Leu_CUA_elongated + L_charged_in_tRNA_Leu_CUC_elongated + 4 L_charged_in_tRNA_Leu_CUG_elongated + 16 L_charged_in_tRNA_Leu_CUU_elongated + 13 L_charged_in_tRNA_Leu_UUA_elongated + 7 L_charged_in_tRNA_Leu_UUG_elongated + 7 charged_in_tRNA_Met_AUG_elongated + N_charged_in_tRNA_Asn_AAC_elongated + 20 N_charged_in_tRNA_Asn_AAU_elongated + 4 P_charged_in_tRNA_Pro_CCA_elongated + 3 P_charged_in_tRNA_Pro_CCC_elongated + P_charged_in_tRNA_Pro_CCG_elongated + 3 P_charged_in_tRNA_Pro_CCU_elongated + 7 Q_charged_in_tRNA_Gln_CAA_elongated + 2 Q_charged_in_tRNA_Gln_CAG_elongated + 8 R_charged_in_tRNA_Arg_AGA_elongated + R_charged_in_tRNA_Arg_AGG_elongated + R_charged_in_tRNA_Arg_CGA_elongated + R_charged_in_tRNA_Arg_CGC_elongated + 2 R_charged_in_tRNA_Arg_CGG_elongated + 4 R_charged_in_tRNA_Arg_CGU_elongated + 3 S_charged_in_tRNA_Ser_AGC_elongated + 6 S_charged_in_tRNA_Ser_AGU_elongated + 7 S_charged_in_tRNA_Ser_UCA_elongated + 2 S_charged_in_tRNA_Ser_UCC_elongated + 8 S_charged_in_tRNA_Ser_UCU_elongated + 3 T_charged_in_tRNA_Thr_ACA_elongated + 3 T_charged_in_tRNA_Thr_ACG_elongated + 4 T_charged_in_tRNA_Thr_ACU_elongated + 3 V_charged_in_tRNA_Val_GUA_elongated + 2 V_charged_in_tRNA_Val_GUC_elongated + 6 V_charged_in_tRNA_Val_GUG_elongated + 12 V_charged_in_tRNA_Val_GUU_elongated + 2 W_charged_in_tRNA_Trp_UGG_elongated + 2 Y_charged_in_tRNA_Tyr_UAC_elongated + 9 Y_charged_in_tRNA_Tyr_UAU_elongated + TU1G1R_1622_llmg_1336_initiated => 356 H2O + TU1G1R_1622_llmg_1336_elongated | cytosol | - | ribosome_70S_c | -
R_translation_termination_TU1G1R_1622_llmg_1336 | H2O + GTP C10H12N5O14P3 + TU1G1R_1622_llmg_1336_elongated => H+ + Phosphate + GDP C10H12N5O11P2 + llmg_1336_nascent | cytosol | - | RFRrf_UAA_UAG_Enzyme_c | -
R_translation_elongation_TU1G1R_1622_llmg_1337 | A_charged_in_tRNA_Ala_GCA_elongated + 4 A_charged_in_tRNA_Ala_GCC_elongated + 2 A_charged_in_tRNA_Ala_GCG_elongated + 7 A_charged_in_tRNA_Ala_GCU_elongated + C_charged_in_tRNA_Cys_UGC_elongated + C_charged_in_tRNA_Cys_UGU_elongated + D_charged_in_tRNA_Asp_GAC_elongated + 13 D_charged_in_tRNA_Asp_GAU_elongated + 30 E_charged_in_tRNA_Glu_GAA_elongated + 10 E_charged_in_tRNA_Glu_GAG_elongated + 3 F_charged_in_tRNA_Phe_UUC_elongated + 14 F_charged_in_tRNA_Phe_UUU_elongated + 10 G_charged_in_tRNA_Gly_GGA_elongated + 2 G_charged_in_tRNA_Gly_GGC_elongated + G_charged_in_tRNA_Gly_GGG_elongated + 5 G_charged_in_tRNA_Gly_GGU_elongated + 4 H_charged_in_tRNA_His_CAC_elongated + 7 H_charged_in_tRNA_His_CAU_elongated + I_charged_in_tRNA_Ile_AUA_elongated + I_charged_in_tRNA_Ile_AUC_elongated + 29 I_charged_in_tRNA_Ile_AUU_elongated + 21 K_charged_in_tRNA_Lys_AAA_elongated + 6 K_charged_in_tRNA_Lys_AAG_elongated + 3 L_charged_in_tRNA_Leu_CUA_elongated + 2 L_charged_in_tRNA_Leu_CUG_elongated + 11 L_charged_in_tRNA_Leu_CUU_elongated + 17 L_charged_in_tRNA_Leu_UUA_elongated + 6 L_charged_in_tRNA_Leu_UUG_elongated + 8 charged_in_tRNA_Met_AUG_elongated + 2 N_charged_in_tRNA_Asn_AAC_elongated + 16 N_charged_in_tRNA_Asn_AAU_elongated + 8 P_charged_in_tRNA_Pro_CCA_elongated + 3 P_charged_in_tRNA_Pro_CCC_elongated + P_charged_in_tRNA_Pro_CCG_elongated + 3 P_charged_in_tRNA_Pro_CCU_elongated + 6 Q_charged_in_tRNA_Gln_CAA_elongated + Q_charged_in_tRNA_Gln_CAG_elongated + 3 R_charged_in_tRNA_Arg_AGA_elongated + 2 R_charged_in_tRNA_Arg_CGA_elongated + 3 R_charged_in_tRNA_Arg_CGC_elongated + 9 R_charged_in_tRNA_Arg_CGU_elongated + 2 S_charged_in_tRNA_Ser_AGC_elongated + 4 S_charged_in_tRNA_Ser_AGU_elongated + 7 S_charged_in_tRNA_Ser_UCA_elongated + 3 S_charged_in_tRNA_Ser_UCG_elongated + 7 S_charged_in_tRNA_Ser_UCU_elongated + 5 T_charged_in_tRNA_Thr_ACA_elongated + T_charged_in_tRNA_Thr_ACC_elongated + T_charged_in_tRNA_Thr_ACG_elongated + 4 T_charged_in_tRNA_Thr_ACU_elongated + 2 V_charged_in_tRNA_Val_GUA_elongated + 2 V_charged_in_tRNA_Val_GUC_elongated + 9 V_charged_in_tRNA_Val_GUG_elongated + 9 V_charged_in_tRNA_Val_GUU_elongated + W_charged_in_tRNA_Trp_UGG_elongated + Y_charged_in_tRNA_Tyr_UAC_elongated + 12 Y_charged_in_tRNA_Tyr_UAU_elongated + TU1G1R_1622_llmg_1337_initiated => 348 H2O + TU1G1R_1622_llmg_1337_elongated | cytosol | - | ribosome_70S_c | -
R_translation_termination_TU1G1R_1622_llmg_1337 | H2O + GTP C10H12N5O14P3 + TU1G1R_1622_llmg_1337_elongated => H+ + Phosphate + GDP C10H12N5O11P2 + llmg_1337_nascent | cytosol | - | RFRrf_UGA_Enzyme_c | -
R_translation_elongation_TU1G1R_1622_llmg_1338 | 4 A_charged_in_tRNA_Ala_GCA_elongated + 2 A_charged_in_tRNA_Ala_GCC_elongated + A_charged_in_tRNA_Ala_GCG_elongated + 4 A_charged_in_tRNA_Ala_GCU_elongated + 7 D_charged_in_tRNA_Asp_GAU_elongated + 12 E_charged_in_tRNA_Glu_GAA_elongated + 3 E_charged_in_tRNA_Glu_GAG_elongated + F_charged_in_tRNA_Phe_UUC_elongated + 5 F_charged_in_tRNA_Phe_UUU_elongated + 3 G_charged_in_tRNA_Gly_GGG_elongated + 3 G_charged_in_tRNA_Gly_GGU_elongated + 3 H_charged_in_tRNA_His_CAU_elongated + I_charged_in_tRNA_Ile_AUA_elongated + 3 I_charged_in_tRNA_Ile_AUC_elongated + 8 I_charged_in_tRNA_Ile_AUU_elongated + 9 K_charged_in_tRNA_Lys_AAA_elongated + 4 L_charged_in_tRNA_Leu_CUU_elongated + 2 L_charged_in_tRNA_Leu_UUA_elongated + 3 L_charged_in_tRNA_Leu_UUG_elongated + 2 charged_in_tRNA_Met_AUG_elongated + 4 N_charged_in_tRNA_Asn_AAU_elongated + P_charged_in_tRNA_Pro_CCG_elongated + 2 Q_charged_in_tRNA_Gln_CAG_elongated + 3 R_charged_in_tRNA_Arg_AGA_elongated + S_charged_in_tRNA_Ser_AGU_elongated + 3 S_charged_in_tRNA_Ser_UCA_elongated + S_charged_in_tRNA_Ser_UCG_elongated + 3 S_charged_in_tRNA_Ser_UCU_elongated + T_charged_in_tRNA_Thr_ACC_elongated + T_charged_in_tRNA_Thr_ACG_elongated + T_charged_in_tRNA_Thr_ACU_elongated + 4 V_charged_in_tRNA_Val_GUA_elongated + V_charged_in_tRNA_Val_GUC_elongated + 2 V_charged_in_tRNA_Val_GUG_elongated + 4 V_charged_in_tRNA_Val_GUU_elongated + 2 Y_charged_in_tRNA_Tyr_UAC_elongated + Y_charged_in_tRNA_Tyr_UAU_elongated + TU1G1R_1622_llmg_1338_initiated => 115 H2O + TU1G1R_1622_llmg_1338_elongated | cytosol | - | ribosome_70S_c | -
R_translation_termination_TU1G1R_1622_llmg_1338 | H2O + GTP C10H12N5O14P3 + TU1G1R_1622_llmg_1338_elongated => H+ + Phosphate + GDP C10H12N5O11P2 + llmg_1338_nascent | cytosol | - | RFRrf_UAA_UAG_Enzyme_c | -
R_translation_elongation_TU1G1R_1624_llmg_1342 | A_charged_in_tRNA_Ala_GCA_elongated + A_charged_in_tRNA_Ala_GCC_elongated + 4 A_charged_in_tRNA_Ala_GCU_elongated + 4 D_charged_in_tRNA_Asp_GAC_elongated + 6 D_charged_in_tRNA_Asp_GAU_elongated + 16 E_charged_in_tRNA_Glu_GAA_elongated + 2 E_charged_in_tRNA_Glu_GAG_elongated + 2 F_charged_in_tRNA_Phe_UUC_elongated + 9 F_charged_in_tRNA_Phe_UUU_elongated + 7 G_charged_in_tRNA_Gly_GGA_elongated + G_charged_in_tRNA_Gly_GGC_elongated + 2 G_charged_in_tRNA_Gly_GGG_elongated + 2 H_charged_in_tRNA_His_CAC_elongated + 3 H_charged_in_tRNA_His_CAU_elongated + 4 I_charged_in_tRNA_Ile_AUA_elongated + 3 I_charged_in_tRNA_Ile_AUC_elongated + 6 I_charged_in_tRNA_Ile_AUU_elongated + 15 K_charged_in_tRNA_Lys_AAA_elongated + 2 K_charged_in_tRNA_Lys_AAG_elongated + L_charged_in_tRNA_Leu_CUC_elongated + L_charged_in_tRNA_Leu_CUG_elongated + 4 L_charged_in_tRNA_Leu_CUU_elongated + 3 L_charged_in_tRNA_Leu_UUA_elongated + 4 L_charged_in_tRNA_Leu_UUG_elongated + 5 charged_in_tRNA_Met_AUG_elongated + N_charged_in_tRNA_Asn_AAC_elongated + 3 N_charged_in_tRNA_Asn_AAU_elongated + 2 P_charged_in_tRNA_Pro_CCA_elongated + P_charged_in_tRNA_Pro_CCG_elongated + 3 P_charged_in_tRNA_Pro_CCU_elongated + 6 Q_charged_in_tRNA_Gln_CAA_elongated + Q_charged_in_tRNA_Gln_CAG_elongated + R_charged_in_tRNA_Arg_AGA_elongated + 3 R_charged_in_tRNA_Arg_CGA_elongated + 2 R_charged_in_tRNA_Arg_CGU_elongated + S_charged_in_tRNA_Ser_AGC_elongated + S_charged_in_tRNA_Ser_AGU_elongated + S_charged_in_tRNA_Ser_UCA_elongated + S_charged_in_tRNA_Ser_UCG_elongated + 2 S_charged_in_tRNA_Ser_UCU_elongated + 2 T_charged_in_tRNA_Thr_ACA_elongated + 3 T_charged_in_tRNA_Thr_ACC_elongated + 2 T_charged_in_tRNA_Thr_ACG_elongated + 4 T_charged_in_tRNA_Thr_ACU_elongated + 3 V_charged_in_tRNA_Val_GUG_elongated + 6 V_charged_in_tRNA_Val_GUU_elongated + 3 W_charged_in_tRNA_Trp_UGG_elongated + 7 Y_charged_in_tRNA_Tyr_UAU_elongated + TU1G1R_1624_llmg_1342_initiated => 167 H2O + TU1G1R_1624_llmg_1342_elongated | cytosol | - | ribosome_70S_c | -
R_translation_termination_TU1G1R_1624_llmg_1342 | H2O + GTP C10H12N5O14P3 + TU1G1R_1624_llmg_1342_elongated => H+ + Phosphate + GDP C10H12N5O11P2 + llmg_1342_nascent | cytosol | - | RFRrf_UGA_Enzyme_c | -
R_translation_elongation_TU1G1R_1626_llmg_1343 | 4 A_charged_in_tRNA_Ala_GCA_elongated + 5 A_charged_in_tRNA_Ala_GCU_elongated + 2 C_charged_in_tRNA_Cys_UGC_elongated + 2 C_charged_in_tRNA_Cys_UGU_elongated + 8 D_charged_in_tRNA_Asp_GAC_elongated + 6 D_charged_in_tRNA_Asp_GAU_elongated + 14 E_charged_in_tRNA_Glu_GAA_elongated + 3 F_charged_in_tRNA_Phe_UUC_elongated + 7 F_charged_in_tRNA_Phe_UUU_elongated + 4 G_charged_in_tRNA_Gly_GGA_elongated + 2 G_charged_in_tRNA_Gly_GGC_elongated + 2 G_charged_in_tRNA_Gly_GGU_elongated + 6 H_charged_in_tRNA_His_CAC_elongated + 5 H_charged_in_tRNA_His_CAU_elongated + 4 I_charged_in_tRNA_Ile_AUC_elongated + 6 I_charged_in_tRNA_Ile_AUU_elongated + 10 K_charged_in_tRNA_Lys_AAA_elongated + K_charged_in_tRNA_Lys_AAG_elongated + L_charged_in_tRNA_Leu_CUA_elongated + 2 L_charged_in_tRNA_Leu_CUC_elongated + L_charged_in_tRNA_Leu_CUG_elongated + 4 L_charged_in_tRNA_Leu_CUU_elongated + 5 L_charged_in_tRNA_Leu_UUA_elongated + 3 L_charged_in_tRNA_Leu_UUG_elongated + 4 charged_in_tRNA_Met_AUG_elongated + 2 N_charged_in_tRNA_Asn_AAC_elongated + 8 N_charged_in_tRNA_Asn_AAU_elongated + P_charged_in_tRNA_Pro_CCA_elongated + 3 P_charged_in_tRNA_Pro_CCU_elongated + 4 Q_charged_in_tRNA_Gln_CAA_elongated + R_charged_in_tRNA_Arg_CGC_elongated + 7 R_charged_in_tRNA_Arg_CGU_elongated + S_charged_in_tRNA_Ser_AGU_elongated + 3 S_charged_in_tRNA_Ser_UCA_elongated + 3 S_charged_in_tRNA_Ser_UCU_elongated + 2 T_charged_in_tRNA_Thr_ACA_elongated + T_charged_in_tRNA_Thr_ACC_elongated + 3 T_charged_in_tRNA_Thr_ACU_elongated + V_charged_in_tRNA_Val_GUA_elongated + 5 V_charged_in_tRNA_Val_GUC_elongated + 3 V_charged_in_tRNA_Val_GUU_elongated + W_charged_in_tRNA_Trp_UGG_elongated + 2 Y_charged_in_tRNA_Tyr_UAC_elongated + 6 Y_charged_in_tRNA_Tyr_UAU_elongated + TU1G1R_1626_llmg_1343_initiated => 168 H2O + TU1G1R_1626_llmg_1343_elongated | cytosol | - | ribosome_70S_c | -
R_translation_termination_TU1G1R_1626_llmg_1343 | H2O + GTP C10H12N5O14P3 + TU1G1R_1626_llmg_1343_elongated => H+ + Phosphate + GDP C10H12N5O11P2 + llmg_1343_nascent | cytosol | - | RFRrf_UAA_UAG_Enzyme_c | -
R_translation_elongation_TU1G1R_1630_llmg_1345 | 14 A_charged_in_tRNA_Ala_GCA_elongated + 7 A_charged_in_tRNA_Ala_GCC_elongated + 6 A_charged_in_tRNA_Ala_GCG_elongated + 15 A_charged_in_tRNA_Ala_GCU_elongated + C_charged_in_tRNA_Cys_UGU_elongated + 2 D_charged_in_tRNA_Asp_GAC_elongated + 5 D_charged_in_tRNA_Asp_GAU_elongated + 8 E_charged_in_tRNA_Glu_GAA_elongated + 3 E_charged_in_tRNA_Glu_GAG_elongated + 10 F_charged_in_tRNA_Phe_UUC_elongated + 18 F_charged_in_tRNA_Phe_UUU_elongated + 17 G_charged_in_tRNA_Gly_GGA_elongated + 2 G_charged_in_tRNA_Gly_GGC_elongated + 9 G_charged_in_tRNA_Gly_GGG_elongated + 13 G_charged_in_tRNA_Gly_GGU_elongated + H_charged_in_tRNA_His_CAC_elongated + 4 H_charged_in_tRNA_His_CAU_elongated + 4 I_charged_in_tRNA_Ile_AUA_elongated + 7 I_charged_in_tRNA_Ile_AUC_elongated + 41 I_charged_in_tRNA_Ile_AUU_elongated + 13 K_charged_in_tRNA_Lys_AAA_elongated + 2 K_charged_in_tRNA_Lys_AAG_elongated + L_charged_in_tRNA_Leu_CUA_elongated + 4 L_charged_in_tRNA_Leu_CUC_elongated + 3 L_charged_in_tRNA_Leu_CUG_elongated + 12 L_charged_in_tRNA_Leu_CUU_elongated + 18 L_charged_in_tRNA_Leu_UUA_elongated + 15 L_charged_in_tRNA_Leu_UUG_elongated + 16 charged_in_tRNA_Met_AUG_elongated + 6 N_charged_in_tRNA_Asn_AAC_elongated + 12 N_charged_in_tRNA_Asn_AAU_elongated + 7 P_charged_in_tRNA_Pro_CCA_elongated + P_charged_in_tRNA_Pro_CCC_elongated + 2 P_charged_in_tRNA_Pro_CCG_elongated + 9 P_charged_in_tRNA_Pro_CCU_elongated + 17 Q_charged_in_tRNA_Gln_CAA_elongated + Q_charged_in_tRNA_Gln_CAG_elongated + 2 R_charged_in_tRNA_Arg_AGA_elongated + R_charged_in_tRNA_Arg_CGC_elongated + 6 R_charged_in_tRNA_Arg_CGU_elongated + S_charged_in_tRNA_Ser_AGC_elongated + 6 S_charged_in_tRNA_Ser_AGU_elongated + 12 S_charged_in_tRNA_Ser_UCA_elongated + 2 S_charged_in_tRNA_Ser_UCC_elongated + S_charged_in_tRNA_Ser_UCG_elongated + 10 S_charged_in_tRNA_Ser_UCU_elongated + 5 T_charged_in_tRNA_Thr_ACA_elongated + T_charged_in_tRNA_Thr_ACC_elongated + 2 T_charged_in_tRNA_Thr_ACG_elongated + 14 T_charged_in_tRNA_Thr_ACU_elongated + 4 V_charged_in_tRNA_Val_GUA_elongated + 7 V_charged_in_tRNA_Val_GUC_elongated + 3 V_charged_in_tRNA_Val_GUG_elongated + 19 V_charged_in_tRNA_Val_GUU_elongated + W_charged_in_tRNA_Trp_UGG_elongated + 2 Y_charged_in_tRNA_Tyr_UAC_elongated + 8 Y_charged_in_tRNA_Tyr_UAU_elongated + TU1G1R_1630_llmg_1345_initiated => 433 H2O + TU1G1R_1630_llmg_1345_elongated | cytosol | - | ribosome_70S_c | -
R_translation_termination_TU1G1R_1630_llmg_1345 | H2O + GTP C10H12N5O14P3 + TU1G1R_1630_llmg_1345_elongated => H+ + Phosphate + GDP C10H12N5O11P2 + llmg_1345_nascent | cytosol | - | RFRrf_UAA_UAG_Enzyme_c | -
R_translation_elongation_TU1G1R_1632_llmg_1346 | 6 A_charged_in_tRNA_Ala_GCA_elongated + 6 A_charged_in_tRNA_Ala_GCC_elongated + A_charged_in_tRNA_Ala_GCG_elongated + 6 A_charged_in_tRNA_Ala_GCU_elongated + 6 D_charged_in_tRNA_Asp_GAC_elongated + 11 D_charged_in_tRNA_Asp_GAU_elongated + 11 E_charged_in_tRNA_Glu_GAA_elongated + E_charged_in_tRNA_Glu_GAG_elongated + 4 F_charged_in_tRNA_Phe_UUC_elongated + 5 F_charged_in_tRNA_Phe_UUU_elongated + 6 G_charged_in_tRNA_Gly_GGA_elongated + 2 G_charged_in_tRNA_Gly_GGC_elongated + 5 G_charged_in_tRNA_Gly_GGU_elongated + H_charged_in_tRNA_His_CAC_elongated + H_charged_in_tRNA_His_CAU_elongated + 3 I_charged_in_tRNA_Ile_AUC_elongated + 12 I_charged_in_tRNA_Ile_AUU_elongated + 13 K_charged_in_tRNA_Lys_AAA_elongated + 5 K_charged_in_tRNA_Lys_AAG_elongated + L_charged_in_tRNA_Leu_CUA_elongated + L_charged_in_tRNA_Leu_CUC_elongated + L_charged_in_tRNA_Leu_CUG_elongated + 6 L_charged_in_tRNA_Leu_CUU_elongated + 6 L_charged_in_tRNA_Leu_UUA_elongated + 7 L_charged_in_tRNA_Leu_UUG_elongated + 6 charged_in_tRNA_Met_AUG_elongated + 5 N_charged_in_tRNA_Asn_AAU_elongated + 2 P_charged_in_tRNA_Pro_CCA_elongated + P_charged_in_tRNA_Pro_CCU_elongated + 11 Q_charged_in_tRNA_Gln_CAA_elongated + 2 R_charged_in_tRNA_Arg_CGC_elongated + R_charged_in_tRNA_Arg_CGG_elongated + 2 R_charged_in_tRNA_Arg_CGU_elongated + 3 S_charged_in_tRNA_Ser_AGU_elongated + 2 S_charged_in_tRNA_Ser_UCA_elongated + 3 S_charged_in_tRNA_Ser_UCU_elongated + 4 T_charged_in_tRNA_Thr_ACA_elongated + 2 T_charged_in_tRNA_Thr_ACC_elongated + T_charged_in_tRNA_Thr_ACG_elongated + 3 T_charged_in_tRNA_Thr_ACU_elongated + 3 V_charged_in_tRNA_Val_GUA_elongated + V_charged_in_tRNA_Val_GUC_elongated + 3 V_charged_in_tRNA_Val_GUG_elongated + 10 V_charged_in_tRNA_Val_GUU_elongated + 4 Y_charged_in_tRNA_Tyr_UAU_elongated + TU1G1R_1632_llmg_1346_initiated => 196 H2O + TU1G1R_1632_llmg_1346_elongated | cytosol | - | ribosome_70S_c | -
R_translation_termination_TU1G1R_1632_llmg_1346 | H2O + GTP C10H12N5O14P3 + TU1G1R_1632_llmg_1346_elongated => H+ + Phosphate + GDP C10H12N5O11P2 + llmg_1346_nascent | cytosol | - | RFRrf_UAA_UAG_Enzyme_c | -
R_translation_elongation_TU1G1R_164_llmg_0119 | 2 A_charged_in_tRNA_Ala_GCA_elongated + 8 A_charged_in_tRNA_Ala_GCC_elongated + 2 A_charged_in_tRNA_Ala_GCG_elongated + 6 A_charged_in_tRNA_Ala_GCU_elongated + C_charged_in_tRNA_Cys_UGU_elongated + 2 D_charged_in_tRNA_Asp_GAC_elongated + 6 D_charged_in_tRNA_Asp_GAU_elongated + 13 E_charged_in_tRNA_Glu_GAA_elongated + 2 E_charged_in_tRNA_Glu_GAG_elongated + 5 F_charged_in_tRNA_Phe_UUC_elongated + 11 F_charged_in_tRNA_Phe_UUU_elongated + 5 G_charged_in_tRNA_Gly_GGA_elongated + 2 G_charged_in_tRNA_Gly_GGC_elongated + G_charged_in_tRNA_Gly_GGG_elongated + 5 G_charged_in_tRNA_Gly_GGU_elongated + 2 H_charged_in_tRNA_His_CAC_elongated + 4 H_charged_in_tRNA_His_CAU_elongated + I_charged_in_tRNA_Ile_AUA_elongated + 4 I_charged_in_tRNA_Ile_AUC_elongated + 11 I_charged_in_tRNA_Ile_AUU_elongated + 25 K_charged_in_tRNA_Lys_AAA_elongated + L_charged_in_tRNA_Leu_CUG_elongated + 4 L_charged_in_tRNA_Leu_CUU_elongated + 4 L_charged_in_tRNA_Leu_UUA_elongated + L_charged_in_tRNA_Leu_UUG_elongated + 11 charged_in_tRNA_Met_AUG_elongated + 3 N_charged_in_tRNA_Asn_AAC_elongated + 6 N_charged_in_tRNA_Asn_AAU_elongated + 4 P_charged_in_tRNA_Pro_CCA_elongated + 2 P_charged_in_tRNA_Pro_CCC_elongated + P_charged_in_tRNA_Pro_CCG_elongated + 5 P_charged_in_tRNA_Pro_CCU_elongated + 4 Q_charged_in_tRNA_Gln_CAA_elongated + 3 R_charged_in_tRNA_Arg_CGA_elongated + 2 R_charged_in_tRNA_Arg_CGC_elongated + R_charged_in_tRNA_Arg_CGG_elongated + 5 R_charged_in_tRNA_Arg_CGU_elongated + 3 S_charged_in_tRNA_Ser_AGU_elongated + 4 S_charged_in_tRNA_Ser_UCA_elongated + T_charged_in_tRNA_Thr_ACA_elongated + 2 T_charged_in_tRNA_Thr_ACU_elongated + 3 V_charged_in_tRNA_Val_GUA_elongated + 4 V_charged_in_tRNA_Val_GUC_elongated + 9 V_charged_in_tRNA_Val_GUU_elongated + 4 W_charged_in_tRNA_Trp_UGG_elongated + 2 Y_charged_in_tRNA_Tyr_UAC_elongated + 5 Y_charged_in_tRNA_Tyr_UAU_elongated + TU1G1R_164_llmg_0119_initiated => 212 H2O + TU1G1R_164_llmg_0119_elongated | cytosol | - | ribosome_70S_c | -
R_translation_termination_TU1G1R_164_llmg_0119 | H2O + GTP C10H12N5O14P3 + TU1G1R_164_llmg_0119_elongated => H+ + Phosphate + GDP C10H12N5O11P2 + llmg_0119_nascent | cytosol | - | RFRrf_UAA_UAG_Enzyme_c | -
R_translation_elongation_TU1G1R_1694_llmg_1412 | 12 A_charged_in_tRNA_Ala_GCA_elongated + 5 A_charged_in_tRNA_Ala_GCC_elongated + 2 A_charged_in_tRNA_Ala_GCG_elongated + 14 A_charged_in_tRNA_Ala_GCU_elongated + 3 C_charged_in_tRNA_Cys_UGU_elongated + 8 D_charged_in_tRNA_Asp_GAC_elongated + 10 D_charged_in_tRNA_Asp_GAU_elongated + 22 E_charged_in_tRNA_Glu_GAA_elongated + E_charged_in_tRNA_Glu_GAG_elongated + F_charged_in_tRNA_Phe_UUC_elongated + 11 F_charged_in_tRNA_Phe_UUU_elongated + 7 G_charged_in_tRNA_Gly_GGA_elongated + 3 G_charged_in_tRNA_Gly_GGC_elongated + 2 G_charged_in_tRNA_Gly_GGG_elongated + 17 G_charged_in_tRNA_Gly_GGU_elongated + 5 H_charged_in_tRNA_His_CAC_elongated + 4 H_charged_in_tRNA_His_CAU_elongated + 8 I_charged_in_tRNA_Ile_AUC_elongated + 21 I_charged_in_tRNA_Ile_AUU_elongated + 26 K_charged_in_tRNA_Lys_AAA_elongated + 3 K_charged_in_tRNA_Lys_AAG_elongated + 2 L_charged_in_tRNA_Leu_CUA_elongated + 3 L_charged_in_tRNA_Leu_CUC_elongated + L_charged_in_tRNA_Leu_CUG_elongated + 10 L_charged_in_tRNA_Leu_CUU_elongated + L_charged_in_tRNA_Leu_UUA_elongated + 3 L_charged_in_tRNA_Leu_UUG_elongated + 9 charged_in_tRNA_Met_AUG_elongated + 5 N_charged_in_tRNA_Asn_AAC_elongated + 8 N_charged_in_tRNA_Asn_AAU_elongated + 6 P_charged_in_tRNA_Pro_CCA_elongated + P_charged_in_tRNA_Pro_CCC_elongated + 2 P_charged_in_tRNA_Pro_CCG_elongated + P_charged_in_tRNA_Pro_CCU_elongated + 7 Q_charged_in_tRNA_Gln_CAA_elongated + 2 Q_charged_in_tRNA_Gln_CAG_elongated + R_charged_in_tRNA_Arg_AGA_elongated + 2 R_charged_in_tRNA_Arg_CGC_elongated + 7 R_charged_in_tRNA_Arg_CGU_elongated + 2 S_charged_in_tRNA_Ser_AGC_elongated + 2 S_charged_in_tRNA_Ser_AGU_elongated + 8 S_charged_in_tRNA_Ser_UCA_elongated + S_charged_in_tRNA_Ser_UCG_elongated + 7 S_charged_in_tRNA_Ser_UCU_elongated + 6 T_charged_in_tRNA_Thr_ACA_elongated + T_charged_in_tRNA_Thr_ACC_elongated + 4 T_charged_in_tRNA_Thr_ACG_elongated + 5 T_charged_in_tRNA_Thr_ACU_elongated + 2 V_charged_in_tRNA_Val_GUA_elongated + 5 V_charged_in_tRNA_Val_GUC_elongated + 18 V_charged_in_tRNA_Val_GUU_elongated + 3 W_charged_in_tRNA_Trp_UGG_elongated + 3 Y_charged_in_tRNA_Tyr_UAC_elongated + 5 Y_charged_in_tRNA_Tyr_UAU_elongated + TU1G1R_1694_llmg_1412_initiated => 328 H2O + TU1G1R_1694_llmg_1412_elongated | cytosol | - | ribosome_70S_c | -
R_translation_termination_TU1G1R_1694_llmg_1412 | H2O + GTP C10H12N5O14P3 + TU1G1R_1694_llmg_1412_elongated => H+ + Phosphate + GDP C10H12N5O11P2 + llmg_1412_nascent | cytosol | - | RFRrf_UAA_UAG_Enzyme_c | -
R_translation_elongation_TU1G1R_1702_llmg_1416 | 3 A_charged_in_tRNA_Ala_GCA_elongated + 6 A_charged_in_tRNA_Ala_GCC_elongated + A_charged_in_tRNA_Ala_GCG_elongated + 5 A_charged_in_tRNA_Ala_GCU_elongated + C_charged_in_tRNA_Cys_UGC_elongated + 6 C_charged_in_tRNA_Cys_UGU_elongated + 4 D_charged_in_tRNA_Asp_GAC_elongated + 2 D_charged_in_tRNA_Asp_GAU_elongated + 10 E_charged_in_tRNA_Glu_GAA_elongated + E_charged_in_tRNA_Glu_GAG_elongated + F_charged_in_tRNA_Phe_UUC_elongated + 2 F_charged_in_tRNA_Phe_UUU_elongated + 4 G_charged_in_tRNA_Gly_GGA_elongated + 2 G_charged_in_tRNA_Gly_GGC_elongated + G_charged_in_tRNA_Gly_GGG_elongated + 3 G_charged_in_tRNA_Gly_GGU_elongated + 6 H_charged_in_tRNA_His_CAU_elongated + 2 I_charged_in_tRNA_Ile_AUA_elongated + I_charged_in_tRNA_Ile_AUC_elongated + 7 I_charged_in_tRNA_Ile_AUU_elongated + 8 K_charged_in_tRNA_Lys_AAA_elongated + 3 K_charged_in_tRNA_Lys_AAG_elongated + 2 L_charged_in_tRNA_Leu_CUA_elongated + 3 L_charged_in_tRNA_Leu_CUG_elongated + 2 L_charged_in_tRNA_Leu_CUU_elongated + 4 L_charged_in_tRNA_Leu_UUA_elongated + L_charged_in_tRNA_Leu_UUG_elongated + charged_in_tRNA_Met_AUG_elongated + N_charged_in_tRNA_Asn_AAC_elongated + 4 N_charged_in_tRNA_Asn_AAU_elongated + 3 P_charged_in_tRNA_Pro_CCA_elongated + 3 P_charged_in_tRNA_Pro_CCU_elongated + 4 Q_charged_in_tRNA_Gln_CAA_elongated + Q_charged_in_tRNA_Gln_CAG_elongated + R_charged_in_tRNA_Arg_AGA_elongated + R_charged_in_tRNA_Arg_CGU_elongated + S_charged_in_tRNA_Ser_AGC_elongated + S_charged_in_tRNA_Ser_AGU_elongated + S_charged_in_tRNA_Ser_UCA_elongated + S_charged_in_tRNA_Ser_UCG_elongated + 3 S_charged_in_tRNA_Ser_UCU_elongated + T_charged_in_tRNA_Thr_ACA_elongated + 2 T_charged_in_tRNA_Thr_ACC_elongated + T_charged_in_tRNA_Thr_ACG_elongated + 5 T_charged_in_tRNA_Thr_ACU_elongated + V_charged_in_tRNA_Val_GUA_elongated + V_charged_in_tRNA_Val_GUC_elongated + 3 V_charged_in_tRNA_Val_GUG_elongated + 7 V_charged_in_tRNA_Val_GUU_elongated + Y_charged_in_tRNA_Tyr_UAC_elongated + 6 Y_charged_in_tRNA_Tyr_UAU_elongated + TU1G1R_1702_llmg_1416_initiated => 145 H2O + TU1G1R_1702_llmg_1416_elongated | cytosol | - | ribosome_70S_c | -
R_translation_termination_TU1G1R_1702_llmg_1416 | H2O + GTP C10H12N5O14P3 + TU1G1R_1702_llmg_1416_elongated => H+ + Phosphate + GDP C10H12N5O11P2 + llmg_1416_nascent | cytosol | - | RFRrf_UGA_Enzyme_c | -